Path2Models BMID000000142193: Zeatin biosynthesis
Organism: Streptococcus pneumoniae SPN994039
1 reaction and 1 gene.
The model assigns no subsystems; reactions are grouped by the KEGG pathway of their KEGG reaction, so a group may be only a fragment of its pathway. Arrows are two-way because the pipeline did not curate directions.

reaction | equation | compartment | EC | gene rule | PMID
delta2-isopentenyl-diphosphate:tRNA isopentenyltransferase | Dimethylallyl diphosphate + polynucleotide <=> diphosphate(3-) + tRNA containing 6-isopentenyladenosine | intracellular | 2.5.1.75, 2.5.1.8 | SPN994039_06070 | -